A KEGG organism pathway
Organism: Streptococcus hillyeri (Prokaryotes > Bacteria > Bacilli > Streptococcus)
The steps and any description are KEGG's general ones. This genome's genes are matched to them by orthology.
Only part of this genome's gene assignments is listed here.

[Reactions]
* ADP => dADP. dADP + Thioredoxin disulfide + H2O <=> Thioredoxin + ADP (R02017, EC 1.17.4.1). Catalysed by ribonucleoside-diphosphate reductase alpha chain: nrdE (AB6M99_03530).
* GDP => dGDP. dGDP + Thioredoxin disulfide + H2O <=> GDP + Thioredoxin (R02019, EC 1.17.4.1). Catalysed by ribonucleoside-diphosphate reductase alpha chain: nrdE.
* CDP => dCDP. dCDP + Thioredoxin disulfide + H2O <=> Thioredoxin + CDP (R02024, EC 1.17.4.1). Catalysed by ribonucleoside-diphosphate reductase alpha chain: nrdE.
* UDP <=> dUDP. dUDP + Thioredoxin disulfide + H2O <=> Thioredoxin + UDP (R02018, EC 1.17.4.1). Catalysed by ribonucleoside-diphosphate reductase alpha chain: nrdE.
* dTMP => dTDP. ATP + dTMP <=> ADP + dTDP (R02094, EC 2.7.4.9). Catalysed by dTMP kinase: tmk (AB6M99_07070).
* Inosine <=> Hypoxanthine. Inosine + Orthophosphate <=> Hypoxanthine + alpha-D-Ribose 1-phosphate (R01863, EC 2.4.2.1). Catalysed by purine-nucleoside phosphorylase: deoD (AB6M99_07355).
* N6-(1,2-Dicarboxyethyl)-AMP => AMP. N6-(1,2-Dicarboxyethyl)-AMP <=> Fumarate + AMP (R01083, EC 4.3.2.2). Catalysed by adenylosuccinate lyase: purB (AB6M99_00265).
* Xanthosine 5'-phosphate => GMP. ATP + Xanthosine 5'-phosphate + Ammonia <=> AMP + Diphosphate + GMP (R01230, EC 6.3.5.2). Catalysed by GMP synthase (glutamine-hydrolysing): guaA (AB6M99_05650).
* Xanthosine 5'-phosphate => GMP. ATP + Xanthosine 5'-phosphate + L-Glutamine + H2O <=> AMP + Diphosphate + GMP + L-Glutamate (R01231, EC 6.3.5.2). Catalysed by GMP synthase (glutamine-hydrolysing): guaA.
* UMP <=> UDP. ATP + UMP <=> ADP + UDP (R00158, EC 2.7.4.22). Catalysed by uridylate kinase: pyrH (AB6M99_08205).
* Guanosine <=> Guanine. Guanosine + Orthophosphate <=> Guanine + alpha-D-Ribose 1-phosphate (R02147, EC 2.4.2.1). Catalysed by purine-nucleoside phosphorylase: deoD.
* Hypoxanthine => IMP. IMP + Diphosphate <=> Hypoxanthine + 5-Phospho-alpha-D-ribose 1-diphosphate (R01132, EC 2.4.2.8). Catalysed by hypoxanthine phosphoribosyltransferase: hpt (AB6M99_00075).
* GMP => IMP. IMP + Ammonia + NADP+ <=> GMP + NADPH + H+ (R01134, EC 1.7.1.7). Catalysed by GMP reductase: guaC (AB6M99_02580).
* Deoxyguanosine <=> Guanine. Deoxyguanosine + Orthophosphate <=> Guanine + 2-Deoxy-D-ribose 1-phosphate (R01969, EC 2.4.2.1). Catalysed by purine-nucleoside phosphorylase: deoD.
* Guanine => GMP. GMP + Diphosphate <=> Guanine + 5-Phospho-alpha-D-ribose 1-diphosphate (R01229, EC 2.4.2.8). Catalysed by hypoxanthine phosphoribosyltransferase: hpt.
* Uracil => UMP. UMP + Diphosphate <=> Uracil + 5-Phospho-alpha-D-ribose 1-diphosphate (R00966, EC 2.4.2.9). Catalysed by uracil phosphoribosyltransferase: upp (AB6M99_07295); pyrimidine operon attenuation protein / uracil phosphoribosyltransferase: pyrR (AB6M99_06015).
* Uridine => UMP. ATP + Uridine <=> ADP + UMP (R00964, EC 2.7.1.48). Catalysed by uridine kinase: udk (AB6M99_03390).
* Uridine => UMP. GTP + Uridine <=> GDP + UMP (R00968, EC 2.7.1.48). Catalysed by uridine kinase: udk.
* Cytidine => CMP. ATP + Cytidine <=> ADP + CMP (R00513, EC 2.7.1.48). Catalysed by uridine kinase: udk.
* Cytidine => CMP. GTP + Cytidine <=> GDP + CMP (R00517, EC 2.7.1.48). Catalysed by uridine kinase: udk.
* dUMP => dUDP. ATP + dUMP <=> ADP + dUDP (R02098, EC 2.7.4.9). Catalysed by dTMP kinase: tmk.
* Adenosine <=> Adenine. Adenosine + Orthophosphate <=> Adenine + alpha-D-Ribose 1-phosphate (R01561, EC 2.4.2.1). Catalysed by purine-nucleoside phosphorylase: deoD.
* Xanthine => Xanthosine 5'-phosphate. Xanthosine 5'-phosphate + Diphosphate <=> Xanthine + 5-Phospho-alpha-D-ribose 1-diphosphate (R02142, EC 2.4.2.8). Catalysed by hypoxanthine phosphoribosyltransferase: hpt.
* Xanthosine <=> Xanthine. Xanthosine + Orthophosphate <=> Xanthine + alpha-D-Ribose 1-phosphate (R02297, EC 2.4.2.1). Catalysed by purine-nucleoside phosphorylase: deoD.
* ATP => dATP. ATP + Formate <=> dATP + CO2 + H2O (R11634, EC 1.1.98.6). Catalysed by ribonucleoside-triphosphate reductase (formate): nrdD (AB6M99_10620).
* GTP => dGTP. GTP + Formate <=> dGTP + CO2 + H2O (R11633, EC 1.1.98.6). Catalysed by ribonucleoside-triphosphate reductase (formate): nrdD.
* UTP => dUTP. UTP + Formate <=> dUTP + CO2 + H2O (R11635, EC 1.1.98.6). Catalysed by ribonucleoside-triphosphate reductase (formate): nrdD.
* CTP => dCTP. CTP + Formate <=> dCTP + CO2 + H2O (R11636, EC 1.1.98.6). Catalysed by ribonucleoside-triphosphate reductase (formate): nrdD.
* Deoxyinosine <=> Hypoxanthine. Deoxyinosine + Orthophosphate <=> Hypoxanthine + 2-Deoxy-D-ribose 1-phosphate (R02748, EC 2.4.2.1). Catalysed by purine-nucleoside phosphorylase: deoD.
* Deoxyadenosine <=> Adenine. Deoxyadenosine + Orthophosphate <=> Adenine + 2-Deoxy-D-ribose 1-phosphate (R02557, EC 2.4.2.1). Catalysed by purine-nucleoside phosphorylase: deoD.

The pathway described above: Nucleotide metabolism - Streptococcus hillyeri
KEGG pathway shil01232
Class: Pathway map
